38289.55 (emmamglass/Bacterial_Pathogens_GENRE_Database): Lipoic acid metabolism
Organism: Corynebacterium jeikeium
4 reactions and 2 genes.
The model file names no subsystems; reactions are grouped by the subsystem or pathway that their identifiers have in BiGG, VMH, KEGG or MetaCyc, so a group may be only a fragment of its pathway.
Identifiers like coa:DR71_338 are KEGG genes, often of other species, which seem to stand in for this genome's matching genes.

1. lipoyl-[acp]:protein N6-lipoyltransferase, EC 2.3.1.181
   Apoprotein + Lipoyl-ACP <=> H+ + ACP + Protein N6-(lipoyl)lysine  (cytosol)
   Genes: coa:DR71_338

2. octanoyl-[acp]:protein N6-octanoyltransferase, EC 2.3.1.181
   Apoprotein + Octanoyl-ACP <=> Protein N6-(octanoyl)lysine + H+ + ACP  (cytosol)
   Genes: coa:DR71_338

3. rxn07585, EC 2.7.7.63
   Lipoyl-AMP + Apoprotein <=> AMP + 2 H+ + Protein N6-(lipoyl)lysine  (cytosol)
   Genes: coa:DR71_1741

4. ATP:lipoate adenylyltransferase, EC 2.7.7.63
   (R)-Lipoic acid + ATP => PPi + Lipoyl-AMP  (cytosol)
   Genes: coa:DR71_1741

Genes: coa:DR71_338, coa:DR71_1741